Pathway: Biosynthesis of nucleotide sugars - Denitrificimonas caeni
KEGG pathway dce01250
Organism: Denitrificimonas caeni (Prokaryotes > Bacteria > other Gammaproteobacteria > Denitrificimonas)
Projected from a reference pathway through KEGG orthologs, so not all of it need apply to this organism.
Class: Pathway map

UDP-MurNAc biosynthesis, Fru-6P => UDP-MurNAc (module M00995, complete in this genome):
Step 1: D-Fructose 6-phosphate => D-Glucosamine 6-phosphate. L-Glutamine + D-Fructose 6-phosphate <=> L-Glutamate + D-Glucosamine 6-phosphate (R00768, EC 2.6.1.16). Catalysed by glutamine---fructose-6-phosphate transaminase (isomerizing): glmS (O6P33_01380).
Step 2: D-Glucosamine 6-phosphate => alpha-D-Glucosamine 1-phosphate. alpha-D-Glucosamine 1-phosphate <=> D-Glucosamine 6-phosphate (R02060, EC 5.4.2.10). Catalysed by phosphoglucosamine mutase: O6P33_04530, glmM (O6P33_12425).
Step 3: alpha-D-Glucosamine 1-phosphate => N-Acetyl-alpha-D-glucosamine 1-phosphate. Acetyl-CoA + alpha-D-Glucosamine 1-phosphate <=> CoA + N-Acetyl-alpha-D-glucosamine 1-phosphate (R05332, EC 2.3.1.157). Catalysed by bifunctional UDP-N-acetylglucosamine pyrophosphorylase / glucosamine-1-phosphate N-acetyltransferase: glmU (O6P33_02105).
Step 4: N-Acetyl-alpha-D-glucosamine 1-phosphate => UDP-N-acetyl-alpha-D-glucosamine. UTP + N-Acetyl-alpha-D-glucosamine 1-phosphate <=> Diphosphate + UDP-N-acetyl-alpha-D-glucosamine (R00416, EC 2.7.7.23). Catalysed by bifunctional UDP-N-acetylglucosamine pyrophosphorylase / glucosamine-1-phosphate N-acetyltransferase: glmU.
Step 5: UDP-N-acetyl-alpha-D-glucosamine => UDP-N-acetyl-3-(1-carboxyvinyl)-D-glucosamine. Phosphoenolpyruvate + UDP-N-acetyl-alpha-D-glucosamine <=> UDP-N-acetyl-3-(1-carboxyvinyl)-D-glucosamine + Orthophosphate (R00660, EC 2.5.1.7). Catalysed by UDP-N-acetylglucosamine 1-carboxyvinyltransferase: murA (O6P33_04285).
Step 6: UDP-N-acetyl-3-(1-carboxyvinyl)-D-glucosamine => UDP-N-acetylmuramate. UDP-N-acetylmuramate + NAD+ <=> UDP-N-acetyl-3-(1-carboxyvinyl)-D-glucosamine + NADH + H+ (R03191, EC 1.3.1.98). Catalysed by UDP-N-acetylmuramate dehydrogenase: murB (O6P33_06080). Alternatively: UDP-N-acetylmuramate + NADP+ <=> UDP-N-acetyl-3-(1-carboxyvinyl)-D-glucosamine + NADPH + H+ (R03192, EC 1.3.1.98). Catalysed by UDP-N-acetylmuramate dehydrogenase: murB.

CMP-KDO biosynthesis, ribulose-5P => CMP-KDO (module M00063, complete in this genome):
Step 1: D-Ribulose 5-phosphate => D-Arabinose 5-phosphate. D-Arabinose 5-phosphate <=> D-Ribulose 5-phosphate (R01530, EC 5.3.1.13). Catalysed by arabinose-5-phosphate isomerase: O6P33_12995.
Step 2: D-Arabinose 5-phosphate => 3-Deoxy-D-manno-octulosonate 8-phosphate. 3-Deoxy-D-manno-octulosonate 8-phosphate + Orthophosphate <=> Phosphoenolpyruvate + D-Arabinose 5-phosphate + H2O (R03254, EC 2.5.1.55). Catalysed by 2-dehydro-3-deoxyphosphooctonate aldolase (KDO 8-P synthase): kdsA (O6P33_07080).
Step 3: 3-Deoxy-D-manno-octulosonate 8-phosphate => 3-Deoxy-D-manno-octulosonate. 3-Deoxy-D-manno-octulosonate 8-phosphate + H2O <=> 3-Deoxy-D-manno-octulosonate + Orthophosphate (R03350, EC 3.1.3.45). Catalysed by 3-deoxy-D-manno-octulosonate 8-phosphate phosphatase (KDO 8-P phosphatase): O6P33_13000.
Step 4: 3-Deoxy-D-manno-octulosonate => CMP-3-deoxy-D-manno-octulosonate. CTP + 3-Deoxy-D-manno-octulosonate <=> Diphosphate + CMP-3-deoxy-D-manno-octulosonate (R03351, EC 2.7.7.38). Catalysed by 3-deoxy-manno-octulosonate cytidylyltransferase (CMP-KDO synthetase): kdsB (O6P33_06070), O6P33_12025.

dTDP-L-Rha biosynthesis, Glc-1P => dTDP-L-Rha (module M00793, complete in this genome):
Step 1: D-Glucose 1-phosphate => dTDP-glucose. dTTP + D-Glucose 1-phosphate <=> Diphosphate + dTDP-glucose (R02328, EC 2.7.7.24). Catalysed by glucose-1-phosphate thymidylyltransferase: rfbA (O6P33_12095), rfbA (O6P33_12775).
Step 2: dTDP-glucose => dTDP-4-oxo-6-deoxy-D-glucose. dTDP-glucose <=> dTDP-4-oxo-6-deoxy-D-glucose + H2O (R06513, EC 4.2.1.46). Catalysed by dTDP-glucose 4,6-dehydratase: rfbB (O6P33_12100), rfbB (O6P33_12770).
Step 3: dTDP-4-oxo-6-deoxy-D-glucose <=> dTDP-4-dehydro-beta-L-rhamnose (R06514, EC 5.1.3.13). Catalysed by dTDP-4-dehydrorhamnose 3,5-epimerase: rfbC (O6P33_12780).
Step 4: dTDP-4-dehydro-beta-L-rhamnose => dTDP-L-rhamnose. dTDP-L-rhamnose + NADP+ <=> dTDP-4-dehydro-beta-L-rhamnose + NADPH + H+ (R02777, EC 1.1.1.133). Catalysed by dTDP-4-dehydrorhamnose reductase: O6P33_00620, rfbD (O6P33_04145).

UDP-L-FucNAc biosynthesis, UDP-GlcNAc => UDP-L-FucNAc (module M00923, complete in this genome):
Step 1: UDP-N-acetyl-alpha-D-glucosamine => UDP-2-acetamido-2,6-dideoxy-beta-L-arabino-hexos-4-ulose. UDP-N-acetyl-alpha-D-glucosamine <=> UDP-2-acetamido-2,6-dideoxy-beta-L-arabino-hexos-4-ulose + H2O (R09697, EC 4.2.1.115). Catalysed by UDP-N-acetylglucosamine 4,6-dehydratase: O6P33_12010.
Step 2: UDP-2-acetamido-2,6-dideoxy-beta-L-arabino-hexos-4-ulose <=> UDP-2-acetamido-2,6-dideoxy-beta-L-lyxo-4-hexulose (R12553, EC 1.1.1.367). Catalysed by UDP-2-acetamido-2,6-beta-L-arabino-hexul-4-ose reductase: O6P33_12005.
Step 3: UDP-2-acetamido-2,6-dideoxy-beta-L-lyxo-4-hexulose => UDP-2-acetamido-2,6-dideoxy-beta-L-talose. UDP-2-acetamido-2,6-dideoxy-beta-L-lyxo-4-hexulose + NADPH + H+ <=> UDP-2-acetamido-2,6-dideoxy-beta-L-talose + NADP+ (R12552, EC 1.1.1.367). Catalysed by UDP-2-acetamido-2,6-beta-L-arabino-hexul-4-ose reductase: O6P33_12005.
Step 4: UDP-2-acetamido-2,6-dideoxy-beta-L-talose <=> UDP-N-acetyl-beta-L-fucosamine (R10676, EC 5.1.3.28). Catalysed by UDP-N-acetyl-L-fucosamine synthase: wecB (O6P33_12000).

UDP-MurNAc biosynthesis, anhMurNAc => UDP-MurNAc (module M00996, complete in this genome):
Step 1: 1,6-Anhydro-N-acetyl-beta-muramate => N-Acetylmuramic acid 6-phosphate. ATP + 1,6-Anhydro-N-acetyl-beta-muramate + H2O <=> ADP + N-Acetylmuramic acid 6-phosphate (R12755, EC 2.7.1.170). Catalysed by anhydro-N-acetylmuramic acid kinase: O6P33_00925.
Step 2: N-Acetylmuramic acid 6-phosphate => N-Acetylmuramate. N-Acetylmuramic acid 6-phosphate + H2O <=> N-Acetylmuramate + Orthophosphate (R11785, EC 3.1.3.105). Catalysed by N-acetyl-D-muramate 6-phosphate phosphatase: O6P33_08695.
Step 3: N-Acetylmuramate => N-Acetylmuramic acid alpha-1-phosphate. N-Acetylmuramate + ATP <=> N-Acetylmuramic acid alpha-1-phosphate + ADP (R11024, EC 2.7.1.221). Catalysed by N-acetylmuramate 1-kinase: O6P33_01005.
Step 4: N-Acetylmuramic acid alpha-1-phosphate => UDP-N-acetylmuramate. N-Acetylmuramic acid alpha-1-phosphate + UTP <=> UDP-N-acetylmuramate + Diphosphate (R11025, EC 2.7.7.99). Catalysed by N-acetyl-alpha-D-muramate 1-phosphate uridylyltransferase: O6P33_01000.

UDP-QuiNAc biosynthesis, UDP-GlcNAc => UDP-QuiNAc (module M01009, complete in this genome):
Step 1: UDP-N-acetyl-alpha-D-glucosamine => UDP-2-acetamido-4-dehydro-2,6-dideoxyglucose. UDP-N-acetyl-alpha-D-glucosamine <=> UDP-2-acetamido-4-dehydro-2,6-dideoxyglucose + H2O (R10266, EC 4.2.1.135). Catalysed by UDP-N-acetylglucosamine 4,6-dehydratase: O6P33_11935.
Step 2: UDP-2-acetamido-4-dehydro-2,6-dideoxyglucose => UDP-2-acetamido-2,6-dideoxy-alpha-D-glucose. UDP-2-acetamido-4-dehydro-2,6-dideoxyglucose + NADPH + H+ <=> UDP-2-acetamido-2,6-dideoxy-alpha-D-glucose + NADP+ (R12556, EC 1.1.1.426). Catalysed by UDP-N-acetyl-alpha-D-quinovosamine dehydrogenase: O6P33_11960. Alternatively: UDP-2-acetamido-4-dehydro-2,6-dideoxyglucose + NADH + H+ <=> UDP-2-acetamido-2,6-dideoxy-alpha-D-glucose + NAD+ (R12760, EC 1.1.1.426). Catalysed by UDP-N-acetyl-alpha-D-quinovosamine dehydrogenase: O6P33_11960.

ADP-LDmanHep biosynthesis, sedoheptulose-7P => ADP-LDmanHep (module M00064, partly present):
Step 1: Sedoheptulose 7-phosphate <=> D-glycero-beta-D-manno-Heptose 7-phosphate (R05645, EC 5.3.1.28). Catalysed by D-sedoheptulose 7-phosphate isomerase: O6P33_00045.
Step 2: D-glycero-beta-D-manno-Heptose 7-phosphate => D-glycero-beta-D-manno-Heptose 1,7-bisphosphate. ATP + D-glycero-beta-D-manno-Heptose 7-phosphate <=> ADP + D-glycero-beta-D-manno-Heptose 1,7-bisphosphate (R05646, EC 2.7.1.167). Catalysed by D-beta-D-heptose 7-phosphate kinase / D-beta-D-heptose 1-phosphate adenosyltransferase: hldE (O6P33_01060).
Step 3: D-glycero-beta-D-manno-Heptose 1,7-bisphosphate => D-glycero-beta-D-manno-Heptose 1-phosphate. D-glycero-beta-D-manno-Heptose 1,7-bisphosphate + H2O <=> D-glycero-beta-D-manno-Heptose 1-phosphate + Orthophosphate (R05647, EC 3.1.3.82). Catalysed by D-glycero-D-manno-heptose 1,7-bisphosphate phosphatase: gmhB (O6P33_03180).
Step 4: D-glycero-beta-D-manno-Heptose 1-phosphate => ADP-D-glycero-beta-D-manno-heptose. ATP + D-glycero-beta-D-manno-Heptose 1-phosphate <=> Diphosphate + ADP-D-glycero-beta-D-manno-heptose (R05644, EC 2.7.7.70). Catalysed by D-beta-D-heptose 7-phosphate kinase / D-beta-D-heptose 1-phosphate adenosyltransferase: hldE.
Step 5: ADP-D-glycero-beta-D-manno-heptose => ADP-L-glycero-beta-D-manno-heptose. Reaction R05176. No gene is listed for this step.

UDP-Glc biosynthesis, Glc => UDP-Glc (module M00549, partly present):
Step 1: alpha-D-Glucose => alpha-D-Glucose 6-phosphate. Reaction R01786 or R02189. No gene is listed for this step.
Step 2: alpha-D-Glucose 6-phosphate => D-Glucose 1-phosphate. D-Glucose 1-phosphate <=> alpha-D-Glucose 6-phosphate (R00959, EC 5.4.2.2). Catalysed by phosphoglucomutase: O6P33_11990; phosphomannomutase / phosphoglucomutase: O6P33_01100.
Step 3: D-Glucose 1-phosphate => UDP-glucose. UTP + D-Glucose 1-phosphate <=> Diphosphate + UDP-glucose (R00289, EC 2.7.7.9). Catalysed by UTP--glucose-1-phosphate uridylyltransferase: galU (O6P33_08565).

GDP-DDmanHep biosynthesis, sedoheptulose-7P => GDP-DDmanHep (module M01028, partly present):
Step 1: Sedoheptulose 7-phosphate <=> D-glycero-alpha-D-manno-Heptose 7-phosphate (R09769, EC 5.3.1.28). Catalysed by D-sedoheptulose 7-phosphate isomerase: O6P33_00045.
Step 2: D-glycero-alpha-D-manno-Heptose 7-phosphate => D-glycero-alpha-D-manno-Heptose 1,7-bisphosphate. Reaction R09770. No gene is listed for this step.
Step 3: D-glycero-alpha-D-manno-Heptose 1,7-bisphosphate => D-glycero-alpha-D-manno-Heptose 1-phosphate. D-glycero-alpha-D-manno-Heptose 1,7-bisphosphate + H2O <=> D-glycero-alpha-D-manno-Heptose 1-phosphate + Orthophosphate (R09771, EC 3.1.3.83). Catalysed by D-glycero-D-manno-heptose 1,7-bisphosphate phosphatase: gmhB.
Step 4: D-glycero-alpha-D-manno-Heptose 1-phosphate => GDP-D-glycero-alpha-D-manno-heptose. Reaction R09772. No gene is listed for this step.

Further reactions:
  CDP-4-dehydro-6-deoxy-D-glucose => CDP-4-dehydro-3,6-dideoxy-D-glucose. CDP-4-dehydro-3,6-dideoxy-D-glucose + NAD+ + H2O <=> CDP-4-dehydro-6-deoxy-D-glucose + NADH + H+ (R03391, EC 1.17.1.1). Catalysed by CDP-4-dehydro-6-deoxyglucose reductase, E3: O6P33_01855.
  CDP-4-dehydro-6-deoxy-D-glucose => CDP-4-dehydro-3,6-dideoxy-D-glucose. CDP-4-dehydro-3,6-dideoxy-D-glucose + NADP+ + H2O <=> CDP-4-dehydro-6-deoxy-D-glucose + NADPH + H+ (R03392, EC 1.17.1.1). Catalysed by CDP-4-dehydro-6-deoxyglucose reductase, E3: O6P33_01855.
  D-Mannose 6-phosphate <=> D-Mannose 1-phosphate (R01818, EC 5.4.2.8). Catalysed by phosphomannomutase / phosphoglucomutase: O6P33_01100.
  UDP-glucose => UDP-glucuronate. UDP-glucose + H2O + 2 NAD+ <=> UDP-glucuronate + 2 NADH + 2 H+ (R00286, EC 1.1.1.22). Catalysed by UDPglucose 6-dehydrogenase: O6P33_12045.
  UDP-glucose <=> UDP-alpha-D-galactose (R00291, EC 5.1.3.2). Catalysed by UDP-glucose 4-epimerase: galE (O6P33_02165).
  alpha-D-Glucose 6-phosphate <=> D-Fructose 6-phosphate (R13199, EC 5.3.1.9). Catalysed by glucose-6-phosphate isomerase: pgi (O6P33_11905).
  N-Acetyl-D-glucosamine => N-Acetyl-alpha-D-glucosamine 1-phosphate. N-Acetyl-D-glucosamine + ATP <=> N-Acetyl-alpha-D-glucosamine 1-phosphate + ADP (R08968, EC 2.7.1.162, 2.7.1.-). Catalysed by N-acetylmuramate 1-kinase: O6P33_01005.

Modules complete in this genome:
  CMP-KDO biosynthesis, ribulose-5P => CMP-KDO (M00063)
  dTDP-L-Rha biosynthesis, Glc-1P => dTDP-L-Rha (M00793)
  UDP-L-FucNAc biosynthesis, UDP-GlcNAc => UDP-L-FucNAc (M00923)
  UDP-GlcNAc biosynthesis, prokaryotes, Fru-6P => UDP-GlcNAc (M00909)
  UDP-MurNAc biosynthesis, Fru-6P => UDP-MurNAc (M00995)
  UDP-QuiNAc biosynthesis, UDP-GlcNAc => UDP-QuiNAc (M01009)
  UDP-MurNAc biosynthesis, anhMurNAc => UDP-MurNAc (M00996)
